One subsystem of AGORA2 Salmonella enterica subsp enterica serovar Newport str CVM 19449, a genome-scale metabolic model of Salmonella enterica subsp enterica serovar Newport str CVM 19449, version 2.01: 36 reactions and 30 genes.

reaction | equation | compartment | EC | gene rule | PMID
Cobinamide adenyltransferase | ATP + Cobinamide + H+ <-> Adenosyl cobinamide + triphosphate(5-) | cytosol | 2.5.1.17 | SEEN449_RS28360 | -
Adenosyl cobinamide kinase | Adenosyl cobinamide + ATP -> Adenosyl cobinamide phosphate + ADP + H+ | cytosol | 2.7.1.156 | SEEN449_RS37025 or (WP_000951820.1 or SEEN449_RS29600) | -
Adenosyl cobinamide phosphate guanyltransferase | Adenosyl cobinamide phosphate + GTP + H+ -> Adenosine-GDP-cobinamide + Diphosphate | cytosol | 2.7.1.156 | 796736.3.2839_35.peg | -
Adenosylcobalamin 5-phosphate synthase | Adenosine-GDP-cobinamide + N1-(alpha-D-ribosyl)-5,6-dimethylbenzimidazole -> Adenosylcobalamin + GMP + H+ | cytosol | 3.1.3.73 | 796736.3.2840_37.peg | -
Adenosyl cobinamide kinase (GTP) | Adenosyl cobinamide + GTP -> Adenosyl cobinamide phosphate + GDP + H+ | cytosol | 2.7.1.156 | SEEN449_RS37025 or (SEEN449_RS29600 or WP_000951820.1) | -
NADH cobIIalamin oxidoreductase | 2 Cob(I)alamin + H+ + NAD+ <-> 2 Cob(II)alamin + NADH | cytosol | 1.16.1.4 | SEEN449_RS36850 | -
precorrin-3B C17-methyltransferase | S-Adenosyl-L-methionine + cobalt-precorrin 3 -> S-Adenosyl-L-homocysteine + cobalt-precorrin 4 | cytosol | 2.1.1.131 | 796736.3.2829_9.peg or 796736.3.2830_9.peg | -
S adenosyl L methionine precorrin 1 C methyltransferase | S-Adenosyl-L-methionine + Precorrin 1 <-> S-Adenosyl-L-homocysteine + dihydrosirohydrochlorin | cytosol | - | SEEN449_RS42435 | -
S adenosyl L methionine uroporphyrinogen III C methyltransferase | S-Adenosyl-L-methionine + Uroporphyrinogen III <-> S-Adenosyl-L-homocysteine + H+ + Precorrin 1 | cytosol | - | SEEN449_RS42435 | -
precorrin-2 C20-methyltransferase | S-Adenosyl-L-methionine + dihydrosirohydrochlorin -> S-Adenosyl-L-homocysteine + H+ + Precorrin 3 A | cytosol | 2.1.1.130 | 796736.3.2833.peg | -
sirohydrochlorin dehydrogenase (NAD) | dihydrosirohydrochlorin + NAD+ -> H+ + NADH + sirohydrochlorin | cytosol | 1.3.1.76, 2.1.1.107 | 796736.3.3990_1_2.peg or 796736.3.3990_1_2.peg | -
sirohydrochlorin cobaltochelatase, irreversible | Co2+ + sirohydrochlorin -> cobalt-precorrin 2 + H+ | cytosol | 4.99.1.3 | 796736.3.2832_3.peg | -
sirohydrochlorin ferrochelatase | Fe2+ + sirohydrochlorin -> 3 H+ + Siroheme | cytosol | 2.1.1.107, 1.3.1.76, 4.99.1.4 | SEEN449_RS36990 or SEEN449_RS42435 | -
precorrin-4 C11-methyltransferase | S-Adenosyl-L-methionine + cobalt-precorrin 4 -> S-Adenosyl-L-homocysteine + cobalt-precorrin 5 + H+ | cytosol | 2.1.1.133 | - | -
precorrin-5 C1-methyltransferase | S-Adenosyl-L-methionine + cobalt-precorrin 5 + H2O -> Acetaldehyde + S-Adenosyl-L-homocysteine + cobalt-precorrin 6 + H+ | cytosol | 2.1.1.- | - | -
precorrin-6A reductase | cobalt-precorrin 6 + H+ + NADPH -> cobalt-dihydro-precorrin 6 + NADP+ | cytosol | 1.3.1.54 | 796736.3.2831_15.peg | -
precorrin-6Y C5,15-methyltransferase (decarboxylating) | 2 S-Adenosyl-L-methionine + cobalt-dihydro-precorrin 6 -> 2 S-Adenosyl-L-homocysteine + CO2 + cobalt-precorrin 8 + H+ | cytosol | 2.1.1.132 | 796736.3.2826_21.peg | -
precorrin-8X methylmutase | cobalt-precorrin 8 <-> Cobyrinate | cytosol | 5.4.1.2 | 796736.3.2824_24.peg | -
Cob(II)yrinate a,c-diamide synthase (glutamine-hydrolysing) | 2 ATP + Cobyrinate + 2 L-glutamine + H2O -> 2 ADP + Cob(II)yrinate a,c diamide + 2 L-glutamate + H+ + Diphosphate | cytosol | 6.3.1.- | 796736.3.2822_27.peg | -
cob(II)yrinic acid a,c-diamide reductase | 2 Cob(II)yrinate a,c diamide + NADH -> 2 Cob(I)yrinate a,c diamide + H+ + NAD+ | cytosol | 1.16.8.1 | - | -
cob(I)yrinic acid a,c-diamide adenosyltransferase | ATP + Cob(I)yrinate a,c diamide + H+ -> Adenosyl cobyrinate diamide + triphosphate(5-) | cytosol | 2.5.1.17 | 796736.3.1001_31.peg or 796736.3.2807_31.peg | -
adenosylcobyric acid synthase (glutamine-hydrolysing) | Adenosyl cobyrinate diamide + 4 ATP + 4 L-glutamine + 4 H2O -> adenosyl-cobyric acid + 4 ADP + 4 L-glutamate + 4 H+ + 4 phosphate | cytosol | 6.3.5.10 | 796736.3.2838.peg | -
adenosylcobinamide-phosphate synthase | adenosyl-cobyric acid + 1-Aminopropan-2-ol + ATP -> Adenosyl cobinamide + ADP + H+ + phosphate | cytosol | 6.3.1.10 | 796736.3.4301.peg | -
adenosylcobinamide-phosphate synthase | adenosyl-cobyric acid + D-1-Aminopropan-2-ol O-phosphate + ATP -> Adenosyl cobinamide phosphate + ADP + H+ + phosphate | cytosol | 6.3.1.10 | 796736.3.2823_33.peg | -
Precorrin-5 C1-methyltransferase, step 2 | S-Adenosyl-L-methionine + Cobalt-precorrin-5b -> S-Adenosyl-L-homocysteine + cobalt-precorrin 6 | cytosol | - | 796736.3.2825_13.peg | -
Oxygen Independent coproporphyrinogen-III oxidase | 2 S-Adenosyl-L-methionine + Coproporphyrinogen III -> 2 CO2 + 2 5-Deoxyadenosine + 2 L-methionine + Protoporphyrinogen IX | cytosol | 1.3.99.22 | SEEN449_RS33835 | -
protoporphyrinogen oxidase (anaerobic) | 3 Fumarate + Protoporphyrinogen IX -> Protoporphyrin + 3 Succinate | cytosol | 1.3.3.4 | SEEN449_RS25035 | -
L threonine kinase | ATP + L-threonine -> ADP + H+ + L-Threonine O-3-phosphate | cytosol | 2.7.1.177 | - | -
threonine-phosphate decarboxylase | H+ + L-Threonine O-3-phosphate -> D-1-Aminopropan-2-ol O-phosphate + CO2 | cytosol | 4.1.1.81 | 796736.3.1749.peg | -
precorrin-3B C17-methyltransferase | S-Adenosyl-L-methionine + Precorrin 3B -> S-Adenosyl-L-homocysteine + 3 H+ + Precorrin 4 | cytosol | 2.1.1.131 | 796736.3.2829_9.peg or 796736.3.2830_9.peg | -
precorrin-4 C11-methyltransferase | S-Adenosyl-L-methionine + Precorrin 4 -> S-Adenosyl-L-homocysteine + H+ + Precorrin 5 | cytosol | 2.1.1.133 | 796736.3.2828.peg | -
precorrin-6A reductase | H+ + NADPH + Precorrin 6A -> NADP+ + Precorrin 6B | cytosol | 1.3.1.54 | 796736.3.2831_15.peg | -
precorrin-6Y C5,15-methyltransferase (decarboxylating) | 2 S-Adenosyl-L-methionine + Precorrin 6B -> 2 S-Adenosyl-L-homocysteine + CO2 + 2 H+ + Precorrin 8 | cytosol | 2.1.1.132 | 796736.3.2827_17.peg | -
precorrin-8X methylmutase | H+ + Precorrin 8 -> Hydrogenobyrinate | cytosol | 5.4.1.2 | 796736.3.2824_24.peg | -
Hydrogenobyrinate  <=> Hydrogenobyrinate a,c diamide | 2 ATP + 2 L-glutamine + H2O + Hydrogenobyrinate -> 2 ADP + 2 L-glutamate + H+ + Hydrogenobyrinate a,c diamide + Diphosphate | cytosol | 6.3.5.9, 6.3.5.11 | 796736.3.2822_27.peg | -
alpha-ribazole 5-phosphate phosphatase | N1-(5-Phospho-alpha-D-ribosyl)-5,6-dimethylbenzimidazole + H2O -> phosphate + N1-(alpha-D-ribosyl)-5,6-dimethylbenzimidazole | cytosol | 3.1.3.- | SEEN449_RS31855 | -

Subsystem: Vitamin B12 metabolism